One subsystem of C2M11 (sirno/niche_expansion_data), a genome-scale metabolic model of an organism or community that the file does not name: 5 reactions and 3 genes.
The model file names no subsystems; reactions are grouped by the subsystem or pathway that their identifiers have in BiGG, VMH, KEGG or MetaCyc, so a group may be only a fragment of its pathway.

1. Nicotinate-mononucleotide adenylyltransferase, EC 6.3.5.1
   ATP + Deamino-NAD+ + L-Glutamine + H2O => AMP + L-Glutamate + H+ + NAD+ + Diphosphate  (cytosol)
   Genes: SEED_fig_6666666_304725_peg_867

2. Nicotinamide ribonucleotide phosphohydrolase, EC 3.1.3.5
   H2O + NMN => Phosphate + N Ribosylnicotinamide C11H15N2O5  (cytosol)
   Genes: SEED_fig_6666666_304725_peg_1633 or SEED_fig_6666666_304725_peg_2202

3. Purine nucleoside phosphorylase, EC 2.4.2.1
   Phosphate + N Ribosylnicotinamide C11H15N2O5 <=> H+ + Nicotinamide + Alpha-D-Ribose 1-phosphate  (cytosol)

4. Nicotinate D-ribonucleotide synthase (ATP), EC 2.7.1.173
   ATP + Nicotinate D-ribonucleoside => ADP + H+ + Nicotinate D-ribonucleotide  (cytosol)
   Genes: SEED_fig_6666666_304725_peg_2202

5. 5'-nucleotidase, EC 3.1.3.5
   H2O + Nicotinate D-ribonucleotide => Phosphate + Nicotinate D-ribonucleoside  (cytosol)
   Genes: SEED_fig_6666666_304725_peg_1633

Subsystem: NAD Metabolism